A KEGG organism pathway
Organism: Thauera humireducens SgZ-1 (Prokaryotes > Bacteria > Betaproteobacteria > Thauera)
Derived from the reference map by orthology, which does not show that the pathway is active here.

Reactions:
- Succinate + Quinone => Fumarate + Hydroquinone. Quinone + Succinate <=> Hydroquinone + Fumarate (R02164, EC 1.3.5.1). Catalysed by succinate dehydrogenase flavoprotein subunit: AC731_003305; succinate dehydrogenase iron-sulfur subunit: sdhB (AC731_003310); succinate dehydrogenase cytochrome b subunit: AC731_003295; succinate dehydrogenase membrane anchor subunit: AC731_003300.
- Ubiquinone + NADH + H+ => Ubiquinol + NAD+. Ubiquinone + NADH + H+ + 4 H+ <=> Ubiquinol + NAD+ + 4 H+ (R11945, EC 7.1.1.2). Catalysed by NADH-quinone oxidoreductase subunit A: AC731_002095; NADH-quinone oxidoreductase subunit B: AC731_002100; NADH-quinone oxidoreductase subunit C: AC731_002105; NADH-quinone oxidoreductase subunit D: AC731_002110; NADH-quinone oxidoreductase subunit E: AC731_002115; NADH-quinone oxidoreductase subunit F: AC731_002120; NADH-quinone oxidoreductase subunit G: AC731_002125; NADH-quinone oxidoreductase subunit H: AC731_002130; NADH-quinone oxidoreductase subunit I: AC731_002135; NADH-quinone oxidoreductase subunit J: AC731_002140; NADH-quinone oxidoreductase subunit K: AC731_002145; NADH-quinone oxidoreductase subunit L: AC731_002150; NADH-quinone oxidoreductase subunit M: AC731_002155; NADH-quinone oxidoreductase subunit N: AC731_002160.

Other genes on the map:
- AC731_001600: ubiquinol-cytochrome c reductase iron-sulfur subunit [K00411; EC 7.1.1.8]
- AC731_018965: ubiquinol-cytochrome c reductase iron-sulfur subunit [K00411; EC 7.1.1.8]
- AC731_018970: cytochrome B [K00412]
- AC731_018975: cytochrome C [K00413]
- AC731_018365: protoheme IX farnesyltransferase [K02257; EC 2.5.1.141]
- AC731_002345: cytochrome C oxidase subunit III [K02276; EC 7.1.1.9]
- AC731_017655: cytochrome C oxidase subunit III [K02276; EC 7.1.1.9]
- AC731_018340: MFS transporter [K02276; EC 7.1.1.9]
- AC731_018325: cytochrome c oxidase subunit I [K02274; EC 7.1.1.9]
- AC731_018320: cytochrome c oxidase subunit II [K02275; EC 7.1.1.9]
- AC731_018330: cytochrome C oxidase assembly protein [K02258]
- AC731_018360: cytochrome C oxidase subunit I [K02259; EC 1.17.99.9]
- AC731_000230: cytochrome C oxidase Cbb3 [K00404; EC 7.1.1.9]
- AC731_000235: cytochrome C oxidase Cbb3 [K00405]
- AC731_000240: cytochrome oxidase [K00407]
- AC731_000245: cytochrome C oxidase Cbb3 [K00406]
- AC731_013315: cytochrome d terminal oxidase subunit 1 [K00425; EC 7.1.1.7]
- AC731_013320: cytochrome d ubiquinol oxidase subunit 2 [K00426; EC 7.1.1.7]
- AC731_013325: cytochrome bd biosynthesis protein [K00424; EC 7.1.1.7]
- AC731_008035: hypothetical protein [K08738]
- AC731_012960: cytochrome C' [K08738]
- AC731_016240: hypothetical protein [K08738]
- AC731_014075: ATP synthase subunit alpha [K02111; EC 7.1.2.2, 7.2.2.1]
- AC731_014065: ATP synthase subunit beta [K02112; EC 7.1.2.2, 7.2.2.1]
- AC731_014070: F0F1 ATP synthase subunit gamma [K02115]
- AC731_014080: ATP synthase F0F1 subunit delta [K02113]
- AC731_014060: F0F1 ATP synthase subunit epsilon [K02114]
- AC731_014095: F0F1 ATP synthase subunit A [K02108]
- AC731_014085: F0F1 ATP synthase subunit B [K02109]
- AC731_014090: ATP synthase F0F1 subunit C [K02110]
- AC731_000320: inorganic pyrophosphatase [K01507; EC 3.6.1.1]
- AC731_004550: RNA degradosome polyphosphate kinase [K00937; EC 2.7.4.1]
- AC731_003745: polyphosphate kinase 2 [K22468; EC 2.7.4.34]

The pathway described above: Oxidative phosphorylation - Thauera humireducens SgZ-1
KEGG pathway thu00190
Class: Metabolism > Energy metabolism

Modules complete in this genome:
- Cytochrome c oxidase, cbb3-type (M00156)
- Cytochrome bd ubiquinol oxidase (M00153)
- NADH:quinone oxidoreductase, prokaryotes (M00144)
- Succinate dehydrogenase, prokaryotes (M00149)
- Cytochrome bc1 complex respiratory unit (M00151)
- Cytochrome c oxidase, prokaryotes (M00155)
- F-type ATPase, prokaryotes and chloroplasts (M00157)
